One subsystem of EMBL GEMs Clostridium botulinum B str Eklund 17B NRP, a genome-scale metabolic model of Clostridium botulinum B str Eklund 17B NRP: 4 reactions and 6 genes.
The model file names no subsystems; reactions are grouped by the subsystem or pathway that their identifiers have in BiGG, VMH, KEGG or MetaCyc, so a group may be only a fragment of its pathway.

1. Calcium transport via ABC system, EC 3.6.3.8
   ATP [cytosol] + H2O [cytosol] + Calcium [extracellular space] -> ADP [cytosol] + Calcium [cytosol] + H+ [cytosol] + Phosphate [cytosol]
   Genes: WP_012423561.1

2. Nitrate reductase (Menaquinol-8) (periplasm)
   2 H+ [cytosol] + Menaquinol 8 [cytosol] + Nitrate [cytosol] -> H2O [cytosol] + Menaquinone 8 [cytosol] + Nitrite [cytosol] + 2 H+ [periplasm]

3. Nitrite Reductase (NADH), EC 1.7.1.4
   5 H+ + 3 NADH + Nitrite -> 2 H2O + 3 NAD+ + Ammonium  (cytosol)
   Genes: WP_012424977.1

4. Thioredoxin reductase (NADPH), EC 1.8.1.9
   H+ + NADPH + Oxidized thioredoxin -> NADP+ + Reduced thioredoxin  (cytosol)
   Genes: WP_012423991.1 or WP_012424223.1 or WP_012425081.1 or WP_012425723.1

Genes: WP_012423561.1, WP_012424977.1, WP_012423991.1, WP_012424223.1, WP_012425081.1, WP_012425723.1

Subsystem: Oxidative Phosphorylation